One subsystem of GCA_000828055.2 (dienerlab/2026_strain_course), a genome-scale metabolic model of an organism or community that the file does not name: 3 reactions and 7 genes.

- Acetyl-CoA + Glycine <-> CoA + 2-Amino-acetoacetate in the cytosol. Acetyl-CoA:glycine C-acetyltransferase (EC 2.3.1.29), encoded by CP010523_2_148 or CP010523_2_3579.
- Acetyl-CoA + Glycine <-> CoA + L-2-Amino-acetoacetate in the cytosol. Acetyl-CoA:glycine C-acetyltransferase (EC 2.3.1.29), encoded by CP010523_2_148 or CP010523_2_3579. KEGG R00371; MetaNetX MNXR100313.
- NAD + L-Threonine -> H+ + NADH + L-2-Amino-acetoacetate in the cytosol. L-Threonine:NAD+ oxidoreductase (EC 1.1.1.103), encoded by CP010523_2_1325 or CP010523_2_149 or CP010523_2_5005 or CP010523_2_615 or CP010523_2_944. KEGG R01465; MetaNetX MNXR103402.

Genes: CP010523_2_148, CP010523_2_3579, CP010523_2_1325, CP010523_2_149, CP010523_2_5005, CP010523_2_615, CP010523_2_944

Subsystem: L-threonine degradation II